Model Exported from COBRA Toolbox (hongzhonglu/yeast_GEM_multi_omics_analysis): One carbon pool by folate
Organism: Saccharomyces cerevisiae S288C
5 reactions and 4 genes.

1. 5,10-methylenetetrahydrofolate reductase (NADPH)
   5,10-methylenetetrahydrofolate + H+ + NADPH → 5-methyltetrahydrofolate + NADP(+)  (cytoplasm)
   Genes: MET13 or MET12
   Note: model.S(601,63) curated (PR #222)

2. methylenetetrahydrofolate dehydrogenase (NADP)
   5,10-methylenetetrahydrofolate + NADP(+) ⇌ 5,10-methenyl-THF + NADPH  (cytoplasm)
   Genes: ADE3

3. methenyltetrahydrofolate cyclohydrolase
   5,10-methenyl-THF + H2O ⇌ 10-formyl-THF + H+  (cytoplasm)
   Genes: ADE3

4. formate-tetrahydrofolate ligase
   ATP + formate + THF ⇌ 10-formyl-THF + ADP + phosphate  (cytoplasm)
   Genes: ADE3

5. methylenetetrahydrofolate dehydrogenase (NAD)
   5,10-methylenetetrahydrofolate + NAD → 5,10-methenyl-THF + NADH  (cytoplasm)
   Genes: MTD1

Genes: MET13, MET12, ADE3, MTD1